v4.1.2 (Halion1/dFBA-Y.lipo): Transport, extracellular
Organism: Yarrowia lipolytica
7 reactions and 2 genes.

- decane [extracellular] ⇌ decane [cytoplasm]. decane transport e--c, encoded by YALI0B02544g or YALI0C20265g. Manual curation from iYali4
- hexadecane [extracellular] ⇌ hexadecane [cytoplasm]. hexadecane transport e--c, encoded by YALI0B02544g or YALI0C20265g. Manual curation from iYali4
- isocitrate [extracellular] ⇌ isocitrate [cytoplasm]. isocitrate transport, no gene assigned. Manual curation from iYali4
- linoleate [extracellular] ⇌ linoleate [cytoplasm]. octadecenoate (n-C18:1) transport, no gene assigned. Manual curation from iYali4
- dodecane [extracellular] ⇌ dodecane [cytoplasm]. dodecane transport e--c, encoded by YALI0B02544g or YALI0C20265g. Manual curation from iYali4
- erythritol [cytoplasm] ⇌ erythritol [extracellular]. erythritol transport extracellular, no gene assigned. Manual curation from iYali4
- D-mannitol [cytoplasm] ⇌ D-mannitol [extracellular]. mannitol transport extracellular, no gene assigned. Manual curation from iYali4